One subsystem of AGORA 1.03 Acinetobacter junii SH205, a genome-scale metabolic model of Acinetobacter junii SH205: 129 reactions and 95 genes.

- 2-Hydroxyphenylacetate [extracellular space] + proton [extracellular space] ⇌ 2-Hydroxyphenylacetate [cytosol] + proton [cytosol]. 2-Hydroxyphenylacetate transport in via proton symport reversible, no gene assigned.
- acetaldehyde [extracellular space] ⇌ acetaldehyde [cytosol]. Acetaldehyde Reversible Transport, no gene assigned.
- acetate [extracellular space] + proton [extracellular space] ⇌ acetate [cytosol] + proton [cytosol]. Acetate Reversible Transport via Proton Symport, no gene assigned.
- 2-Oxoglutarate [extracellular space] + proton [extracellular space] ⇌ 2-Oxoglutarate [cytosol] + proton [cytosol]. 2-oxoglutarate reversible transport via symport, encoded by 575587.3.peg.670.
- L-alanyl-L-aspartate [extracellular space] + ATP [cytosol] + Water [cytosol] → ADP [cytosol] + L-alanyl-L-aspartate [cytosol] + proton [cytosol] + hydrogenphosphate [cytosol]. L-alanyl-L-aspartate transport via ABC system, encoded by (575587.3.peg.1616 and 575587.3.peg.1619 and 575587.3.peg.1620) or 575587.3.peg.353.
- L-alanyl-L-glutamine [extracellular space] + ATP [cytosol] + Water [cytosol] → ADP [cytosol] + L-alanyl-L-glutamine [cytosol] + proton [cytosol] + hydrogenphosphate [cytosol]. L-alanyl-L-glutamine transport via ABC system, encoded by (575587.3.peg.1616 and 575587.3.peg.1619 and 575587.3.peg.1620) or 575587.3.peg.353.
- L-alanyl-L-glutamate [extracellular space] + ATP [cytosol] + Water [cytosol] → ADP [cytosol] + L-alanyl-L-glutamate [cytosol] + proton [cytosol] + hydrogenphosphate [cytosol]. L-alanyl-L-glutamate transport via ABC system, encoded by (575587.3.peg.1616 and 575587.3.peg.1619 and 575587.3.peg.1620) or 575587.3.peg.353.
- L-alanylglycine [extracellular space] + ATP [cytosol] + Water [cytosol] → ADP [cytosol] + L-alanylglycine [cytosol] + proton [cytosol] + hydrogenphosphate [cytosol]. L-alanylglycine transport via ABC system, encoded by (575587.3.peg.1616 and 575587.3.peg.1619 and 575587.3.peg.1620) or 575587.3.peg.353.
- L-alanyl-L-histidine [extracellular space] + ATP [cytosol] + Water [cytosol] → ADP [cytosol] + L-alanyl-L-histidine [cytosol] + proton [cytosol] + hydrogenphosphate [cytosol]. L-alanyl-L-histidine transport via ABC system, encoded by (575587.3.peg.1616 and 575587.3.peg.1619 and 575587.3.peg.1620) or 575587.3.peg.353.
- L-alanyl-L-leucine [extracellular space] + ATP [cytosol] + Water [cytosol] → ADP [cytosol] + L-alanyl-L-leucine [cytosol] + proton [cytosol] + hydrogenphosphate [cytosol]. L-alanyl-L-leucine transport via ABC system, encoded by (575587.3.peg.1616 and 575587.3.peg.1619 and 575587.3.peg.1620) or 575587.3.peg.353.
- L-alanyl-L-threonine [extracellular space] + ATP [cytosol] + Water [cytosol] → ADP [cytosol] + L-alanyl-L-threonine [cytosol] + proton [cytosol] + hydrogenphosphate [cytosol]. L-alanyl-L-threonine transport via ABC system, encoded by (575587.3.peg.1616 and 575587.3.peg.1619 and 575587.3.peg.1620) or 575587.3.peg.353.
- L-alanine [extracellular space] + Sodium [extracellular space] ⇌ L-alanine [cytosol] + Sodium [cytosol]. Alanine-Sodium symporter, encoded by 575587.3.peg.1777.
- L-argininium(1+) [extracellular space] + proton [extracellular space] → L-argininium(1+) [cytosol] + proton [cytosol]. L arginine transport in via proton symport, encoded by 575587.3.peg.1505 or 575587.3.peg.2176.
- L-asparagine [extracellular space] + proton [extracellular space] ⇌ L-asparagine [cytosol] + proton [cytosol]. L-asparagine reversible transport via proton symport, no gene assigned.
- L-aspartate(1-) [extracellular space] + proton [extracellular space] ⇌ L-aspartate(1-) [cytosol] + proton [cytosol]. L-aspartate reversible transport via proton symport, no gene assigned.
- ATP [cytosol] + Biotin [extracellular space] + Water [cytosol] → ADP [cytosol] + Biotin [cytosol] + proton [cytosol] + hydrogenphosphate [cytosol]. Biotin transport via ABC system, no gene assigned.
- ATP [cytosol] + butanesulfonate [extracellular space] + Water [cytosol] → ADP [cytosol] + butanesulfonate [cytosol] + proton [cytosol] + hydrogenphosphate [cytosol]. butanesulfonate transport via ABC system, encoded by 575587.3.peg.2835 and 575587.3.peg.2836 and 575587.3.peg.2838 and 575587.3.peg.2839.
- ATP [cytosol] + calcium(2+) [extracellular space] + Water [cytosol] → ADP [cytosol] + calcium(2+) [cytosol] + proton [cytosol] + hydrogenphosphate [cytosol]. calcium transport via ABC system (EC 3.6.3, 3.6.3.8), no gene assigned.
- ATP [cytosol] + Cadmium [cytosol] + Water [cytosol] → ADP [cytosol] + Cadmium [extracellular space] + proton [cytosol] + hydrogenphosphate [cytosol]. cadmium transport out via ABC system (EC 3.6.3.3, 3.6.3.46), encoded by 575587.3.peg.1517 or 575587.3.peg.2802.
- Cadmium [cytosol] + proton [extracellular space] + potassium [extracellular space] ⇌ Cadmium [extracellular space] + proton [cytosol] + potassium [cytosol]. cadmium transport out via antiport, reversible, encoded by 575587.3.peg.1497 or 575587.3.peg.2180 or 575587.3.peg.2776 or 575587.3.peg.3085 or 575587.3.peg.3092 or 575587.3.peg.341.
- potassium [extracellular space] ⇌ potassium [cytosol]. potassium transport via uniport reversible (facilitated diffusion), encoded by 575587.3.peg.1837 or 575587.3.peg.2694.
- proton [extracellular space] + potassium [cytosol] → proton [cytosol] + potassium [extracellular space]. potassium proton antiporter irreversible, encoded by 575587.3.peg.787 and 575587.3.peg.788.
- ATP [cytosol] + Water [cytosol] + potassium [extracellular space] → ADP [cytosol] + proton [extracellular space] + potassium [cytosol] + hydrogenphosphate [cytosol]. H+/K+ Gastric/Non-Gastric P-ATPase And ABC ATPase (EC 3.6.3.10, 3.6.3.12), encoded by 575587.3.peg.1804 or (575587.3.peg.2614 and 575587.3.peg.2615 and 575587.3.peg.2616).
- proton [extracellular space] + potassium [extracellular space] + Zinc [cytosol] ⇌ proton [cytosol] + potassium [cytosol] + Zinc [extracellular space]. Zinc transport out via antiport, encoded by 575587.3.peg.1497 or 575587.3.peg.2180 or 575587.3.peg.2776 or 575587.3.peg.3085 or 575587.3.peg.3092 or 575587.3.peg.341.
- ATP [cytosol] + Water [cytosol] + Zinc [extracellular space] → ADP [cytosol] + proton [cytosol] + hydrogenphosphate [cytosol] + Zinc [cytosol]. zinc transport via ABC system (EC 3.6.3.5), encoded by 575587.3.peg.2992 and 575587.3.peg.2993 and 575587.3.peg.2995.
- ATP [cytosol] + L-cysteinylglycine [extracellular space] + Water [cytosol] → ADP [cytosol] + L-cysteinylglycine [cytosol] + proton [cytosol] + hydrogenphosphate [cytosol]. L-cysteinylglycine transport via ABC system, encoded by (575587.3.peg.1616 and 575587.3.peg.1619 and 575587.3.peg.1620) or 575587.3.peg.353.
- Choline [extracellular space] + proton [extracellular space] ⇌ Choline [cytosol] + proton [cytosol]. choline transport via proton symport, reversible, encoded by 575587.3.peg.2949.
- carbon dioxide [extracellular space] ⇌ carbon dioxide [cytosol]. CO2 Transporter via Diffusion, no gene assigned.
- Co2+ [cytosol] ⇌ Co2+ [extracellular space]. cobalt transport in/out via permease (no H+), encoded by 575587.3.peg.2069 or 575587.3.peg.2417.
- cytosine [extracellular space] + proton [extracellular space] → cytosine [cytosol] + proton [cytosol]. cytosine transport in via proton symport, encoded by 575587.3.peg.2724.
- L-cysteine [extracellular space] + proton [extracellular space] ⇌ L-cysteine [cytosol] + proton [cytosol]. L-cysteine reversible transport via proton symport, no gene assigned.
- D-alanine [extracellular space] + proton [extracellular space] ⇌ D-alanine [cytosol] + proton [cytosol]. D-Alanine Transport via Proton Symport, encoded by 575587.3.peg.1481 or 575587.3.peg.1481 or 575587.3.peg.2911 or 575587.3.peg.2911.
- laurate [extracellular space] ⇌ laurate [cytosol]. Fatty acid (dodecanoate) transport via facilitated irreversible diffusion, no gene assigned.
- proton [extracellular space] + D-serine [extracellular space] ⇌ proton [cytosol] + D-serine [cytosol]. d_Serine transport via proton symport, encoded by 575587.3.peg.1481 or 575587.3.peg.2911.
- proton [extracellular space] + (R)-lactate [extracellular space] ⇌ proton [cytosol] + (R)-lactate [cytosol]. D-Lactate Transport via Proton Symport, no gene assigned.
- etha [extracellular space] + proton [extracellular space] → Ethanolamine [cytosol] + proton [cytosol]. Ethanolamine transport in via proton symport, encoded by 575587.3.peg.472.
- ATP [cytosol] + ethanesulfonate [extracellular space] + Water [cytosol] → ADP [cytosol] + ethanesulfonate [cytosol] + proton [cytosol] + hydrogenphosphate [cytosol]. ethanesulfonate transport via ABC system, encoded by 575587.3.peg.2835 and 575587.3.peg.2836 and 575587.3.peg.2838 and 575587.3.peg.2839.
- ethanol [extracellular space] ⇌ ethanol [cytosol]. Ethanol Reversible Transport, no gene assigned.
- ATP [cytosol] + Fe2+ [extracellular space] + Water [cytosol] → ADP [cytosol] + Fe2+ [cytosol] + proton [cytosol] + hydrogenphosphate [cytosol]. iron (II) transport via ABC system, encoded by 575587.3.peg.2313.
- ATP [cytosol] + Fe3+ [extracellular space] + Water [cytosol] → ADP [cytosol] + Fe3+ [cytosol] + proton [cytosol] + hydrogenphosphate [cytosol]. iron (III) transport via ABC system (EC 3.6.3.30), no gene assigned.
- Formate [extracellular space] ⇌ Formate [cytosol]. formate transport via diffusion, no gene assigned.
- D-Fructose [extracellular space] + Phosphoenolpyruvate [cytosol] → D-Fructose 1-phosphate [cytosol] + pyruvate [cytosol]. D-fructose transport via PEP:Pyr PTS, encoded by 575587.3.peg.2667 and 575587.3.peg.2918 and 575587.3.peg.2920.
- Fumarate [extracellular space] + proton [extracellular space] ⇌ Fumarate [cytosol] + proton [cytosol]. fumarate reversible transport via symport, encoded by 575587.3.peg.2446.
- glycolaldehyde [extracellular space] ⇌ glycolaldehyde [cytosol]. Glycoaldehydye reversible transport, no gene assigned.
- L-glutamine [extracellular space] + proton [extracellular space] ⇌ L-glutamine [cytosol] + proton [cytosol]. L-glutamine reversible transport via proton symport, no gene assigned.
- L-glutamate(1-) [extracellular space] + proton [extracellular space] ⇌ L-glutamate(1-) [cytosol] + proton [cytosol]. L-glutamate transport via proton symport, reversible, encoded by 575587.3.peg.2060.
- L-glutamate(1-) [extracellular space] + Sodium [extracellular space] ⇌ L-glutamate(1-) [cytosol] + Sodium [cytosol]. Na+/glutamate symport (reversible), encoded by 575587.3.peg.1776 or 575587.3.peg.2060.
- ATP [cytosol] + Glycyl-L-asparagine [extracellular space] + Water [cytosol] → ADP [cytosol] + Glycyl-L-asparagine [cytosol] + proton [cytosol] + hydrogenphosphate [cytosol]. Glycyl-L-asparagine transport via ABC system, encoded by (575587.3.peg.1616 and 575587.3.peg.1619 and 575587.3.peg.1620) or 575587.3.peg.353.
- ATP [cytosol] + Glycyl-L-aspartate [extracellular space] + Water [cytosol] → ADP [cytosol] + Glycyl-L-aspartate [cytosol] + proton [cytosol] + hydrogenphosphate [cytosol]. Glycyl-L-aspartate transport via ABC system, encoded by (575587.3.peg.1616 and 575587.3.peg.1619 and 575587.3.peg.1620) or 575587.3.peg.353.
- ATP [cytosol] + Gly-Cys [extracellular space] + Water [cytosol] → ADP [cytosol] + Gly-Cys [cytosol] + proton [cytosol] + hydrogenphosphate [cytosol]. Gly-Cys ABC transporter, encoded by (575587.3.peg.1616 and 575587.3.peg.1619 and 575587.3.peg.1620) or 575587.3.peg.353.
- Glycerol [cytosol] ⇌ Glycerol [extracellular space]. Glycerol Transport via Channel, encoded by 575587.3.peg.2293.
- ATP [cytosol] + Glycyl-L-glutamine [extracellular space] + Water [cytosol] → ADP [cytosol] + Glycyl-L-glutamine [cytosol] + proton [cytosol] + hydrogenphosphate [cytosol]. Glycyl-L-glutamine transport via ABC system, encoded by (575587.3.peg.1616 and 575587.3.peg.1619 and 575587.3.peg.1620) or 575587.3.peg.353.
- ATP [cytosol] + Glycyl-L-glutamate [extracellular space] + Water [cytosol] → ADP [cytosol] + Glycyl-L-glutamate [cytosol] + proton [cytosol] + hydrogenphosphate [cytosol]. Glycyl-L-glutamate transport via ABC system, encoded by (575587.3.peg.1616 and 575587.3.peg.1619 and 575587.3.peg.1620) or 575587.3.peg.353.
- Glycylleucine [extracellular space] + proton [extracellular space] → Glycylleucine [cytosol] + proton [cytosol]. Transport of Glycylleucine by the Apical Pept1 Amino Acid Transporters, encoded by (575587.3.peg.1616 and 575587.3.peg.1619 and 575587.3.peg.1620) or 575587.3.peg.353.
- ATP [cytosol] + Glycyl-L-methionine [extracellular space] + Water [cytosol] → ADP [cytosol] + Glycyl-L-methionine [cytosol] + proton [cytosol] + hydrogenphosphate [cytosol]. Glycyl-L-methionine transport via ABC system, encoded by (575587.3.peg.1616 and 575587.3.peg.1619 and 575587.3.peg.1620) or 575587.3.peg.353.
- ATP [cytosol] + Glycylphenylalanine [extracellular space] + Water [cytosol] → ADP [cytosol] + Glycylphenylalanine [cytosol] + proton [cytosol] + hydrogenphosphate [cytosol]. Glycyl-L-phenylalanine transport via ABC system, encoded by (575587.3.peg.1616 and 575587.3.peg.1619 and 575587.3.peg.1620) or 575587.3.peg.353.
- ATP [cytosol] + Glycylproline [extracellular space] + Water [cytosol] → ADP [cytosol] + Glycylproline [cytosol] + proton [cytosol] + hydrogenphosphate [cytosol]. Glycyl-L-proline transport via ABC system, encoded by (575587.3.peg.1616 and 575587.3.peg.1619 and 575587.3.peg.1620) or 575587.3.peg.353.
- ATP [cytosol] + Glycyl-L-tyrosine [extracellular space] + Water [cytosol] → ADP [cytosol] + Glycyl-L-tyrosine [cytosol] + proton [cytosol] + hydrogenphosphate [cytosol]. Glycyl-L-tyrosine transport via ABC system, encoded by (575587.3.peg.1616 and 575587.3.peg.1619 and 575587.3.peg.1620) or 575587.3.peg.353.
- Glycine [extracellular space] + proton [extracellular space] ⇌ Glycine [cytosol] + proton [cytosol]. Glycine Reversible Transport via Proton Symport, encoded by 575587.3.peg.1481 or 575587.3.peg.2911.
- Water [extracellular space] ⇌ Water [cytosol]. H2O Transport via Diffusion, no gene assigned.
- Hydrogen sulfide [extracellular space] ⇌ Hydrogen sulfide [cytosol]. h2s transport (diffusion), no gene assigned.
- Hydrogen [cytosol] ⇌ Hydrogen [extracellular space]. hydrogen transport, no gene assigned.
- proton [extracellular space] + Hexadecanoate (n-C16:0) [extracellular space] → proton [cytosol] + Hexadecanoate (n-C16:0) [cytosol]. Hexadecanoate transport via proton symport, encoded by 575587.3.peg.1763.
- Hexadecanoate (n-C16:0) [extracellular space] ⇌ Hexadecanoate (n-C16:0) [cytosol]. Fatty Acid Transport via Diffusion, no gene assigned.
- ATP [cytosol] + Water [cytosol] + hexanesulfonate [extracellular space] → ADP [cytosol] + proton [cytosol] + hexanesulfonate [cytosol] + hydrogenphosphate [cytosol]. hexanesulfonate transport via ABC system, encoded by 575587.3.peg.2835 and 575587.3.peg.2836 and 575587.3.peg.2838 and 575587.3.peg.2839.
- ATP [cytosol] + Water [cytosol] + Hg2+ [cytosol] → ADP [cytosol] + proton [cytosol] + Hg2+ [extracellular space] + hydrogenphosphate [cytosol]. Mercury (Hg+2) ABC transporter, encoded by 575587.3.peg.1517 or 575587.3.peg.2802.
- proton [extracellular space] + L-histidine [extracellular space] ⇌ proton [cytosol] + L-histidine [cytosol]. L-histidine reversible transport via proton symport, no gene assigned.
- 4-hydroxyphenylacetate [extracellular space] + proton [extracellular space] ⇌ 4-hydroxyphenylacetate [cytosol] + proton [cytosol]. hydroxyphenylacetate transport in via proton symporter, no gene assigned.
- Hypoxanthine [extracellular space] ⇌ Hypoxanthine [cytosol]. Hypoxanthine Transport, encoded by 575587.3.peg.417.
- proton [extracellular space] + L-isoleucine [extracellular space] ⇌ proton [cytosol] + L-isoleucine [cytosol]. L-isoleucine reversible transport via proton symport, encoded by 575587.3.peg.761.
- ATP [cytosol] + Water [cytosol] + Isethionic acid [extracellular space] → ADP [cytosol] + proton [cytosol] + Isethionic acid [cytosol] + hydrogenphosphate [cytosol]. isethionate transport via ABC system, encoded by 575587.3.peg.2835 and 575587.3.peg.2836 and 575587.3.peg.2838 and 575587.3.peg.2839.
- L-cysteate(1-) [extracellular space] + ATP [cytosol] + Water [cytosol] → L-cysteate(1-) [cytosol] + ADP [cytosol] + proton [cytosol] + hydrogenphosphate [cytosol]. L-cysteate transport via ABC system, encoded by 575587.3.peg.2835 and 575587.3.peg.2836 and 575587.3.peg.2838 and 575587.3.peg.2839.
- proton [extracellular space] + L-leucine [extracellular space] ⇌ proton [cytosol] + L-leucine [cytosol]. L-leucine reversible transport via proton symport, encoded by 575587.3.peg.761.
- proton [extracellular space] + (S)-lactate [extracellular space] ⇌ proton [cytosol] + (S)-lactate [cytosol]. L-Lactate Reversible Transport via Proton Symport, encoded by 575587.3.peg.599.
- (S)-malate(2-) [extracellular space] + Sodium [extracellular space] ⇌ (S)-malate(2-) [cytosol] + Sodium [cytosol]. na1[c]/malate symporter, encoded by 575587.3.peg.670.
- proton [extracellular space] + (S)-malate(2-) [extracellular space] ⇌ proton [cytosol] + (S)-malate(2-) [cytosol]. L-malate reversible transport via proton symport, encoded by 575587.3.peg.2446 or 575587.3.peg.670.
- ATP [cytosol] + Water [cytosol] + L-methionyl-L-alanine [extracellular space] → ADP [cytosol] + proton [cytosol] + L-methionyl-L-alanine [cytosol] + hydrogenphosphate [cytosol]. L-methionyl-L-alanine transport via ABC system, encoded by (575587.3.peg.1616 and 575587.3.peg.1619 and 575587.3.peg.1620) or 575587.3.peg.353.
- ATP [cytosol] + Water [cytosol] + D-Methionine [extracellular space] → ADP [cytosol] + proton [cytosol] + D-Methionine [cytosol] + hydrogenphosphate [cytosol]. D-methionine transport via ABC system, encoded by (575587.3.peg.400 and 575587.3.peg.402) or (575587.3.peg.574 and 575587.3.peg.576).
- ATP [cytosol] + Water [cytosol] + L-Methionine Sulfoxide [extracellular space] → ADP [cytosol] + proton [cytosol] + L-Methionine Sulfoxide [cytosol] + hydrogenphosphate [cytosol]. L-methionine S-oxide transport via ABC system, encoded by (575587.3.peg.400 and 575587.3.peg.402) or (575587.3.peg.574 and 575587.3.peg.576).
- L-Methionine Sulfoxide + Reduced thioredoxin ⇌ Water + L-methionine + Oxidized thioredoxin in the cytosol. L-methionine-S-oxide reductase, reversible, encoded by 575587.3.peg.2515 or (575587.3.peg.2634 and 575587.3.peg.2637).
- ATP [cytosol] + Water [cytosol] + L-methionine-R-sulfoxide [extracellular space] → ADP [cytosol] + proton [cytosol] + L-methionine-R-sulfoxide [cytosol] + hydrogenphosphate [cytosol]. L-methionine R-oxide transport via ABC system, encoded by (575587.3.peg.400 and 575587.3.peg.402) or (575587.3.peg.574 and 575587.3.peg.576).
- ATP [cytosol] + Water [cytosol] + L-methionine [extracellular space] → ADP [cytosol] + proton [cytosol] + L-methionine [cytosol] + hydrogenphosphate [cytosol]. L-methionine transport via ABC system, encoded by (575587.3.peg.400 and 575587.3.peg.402) or (575587.3.peg.574 and 575587.3.peg.576).
- ATP [cytosol] + Water [cytosol] + Mn2+ [extracellular space] → ADP [cytosol] + proton [cytosol] + Mn2+ [cytosol] + hydrogenphosphate [cytosol]. manganese transport via ABC system (EC 3.6.3.35), no gene assigned.
- ATP [cytosol] + Water [cytosol] + 3-(n-Morpholino)Propanesulfonic Acid [extracellular space] → ADP [cytosol] + proton [cytosol] + 3-(n-Morpholino)Propanesulfonic Acid [cytosol] + hydrogenphosphate [cytosol]. MOPS transport via ABC system, encoded by 575587.3.peg.2835 and 575587.3.peg.2836 and 575587.3.peg.2838 and 575587.3.peg.2839.
- ATP [cytosol] + Water [cytosol] + methanesulfonate [extracellular space] → ADP [cytosol] + proton [cytosol] + methanesulfonate [cytosol] + hydrogenphosphate [cytosol]. methanesulfonate transport via ABC system (periplasm), encoded by 575587.3.peg.2835 and 575587.3.peg.2836 and 575587.3.peg.2838 and 575587.3.peg.2839.
- proton [cytosol] + Nicotinate [cytosol] ⇌ proton [extracellular space] + Nicotinate [extracellular space]. Nicotinic acid transport by proton symport reversible, no gene assigned.
- Ammonium [extracellular space] ⇌ Ammonium [cytosol]. Transport of Ammonium ion, encoded by 575587.3.peg.2289 or 575587.3.peg.2648 or 575587.3.peg.84.
- proton [extracellular space] + Nitrate [extracellular space] → proton [cytosol] + Nitrate [cytosol]. nitrate transport in via proton symport, encoded by 575587.3.peg.2928 or 575587.3.peg.385 or 575587.3.peg.978.
- O2 [extracellular space] ⇌ O2 [cytosol]. O2 Transport (Diffusion), no gene assigned.
- proton [extracellular space] + octadecanoate (n-C18:0) [extracellular space] → proton [cytosol] + octadecanoate (n-C18:0) [cytosol]. Octadecanoate transport via proton symport, encoded by 575587.3.peg.1763.
- octadecanoate (n-C18:0) [extracellular space] ⇌ octadecanoate (n-C18:0) [cytosol]. Fatty Acid Transport via Diffusion, no gene assigned.
- oxalate(2-) [cytosol] → oxalate(2-) [extracellular space]. Oxalate secretion by diffusion, no gene assigned.
- ATP [cytosol] + Water [cytosol] + Lead [cytosol] → ADP [cytosol] + proton [cytosol] + Lead [extracellular space] + hydrogenphosphate [cytosol]. Lead (Pb+2) ABC transporter, encoded by 575587.3.peg.1517 or 575587.3.peg.2802.
- proton [extracellular space] + L-phenylalanine [extracellular space] ⇌ proton [cytosol] + L-phenylalanine [cytosol]. L-phenylalanine reversible transport via proton symport, encoded by (575587.3.peg.2238 and 575587.3.peg.69) or 575587.3.peg.989.
- ATP [cytosol] + Water [cytosol] + hydrogenphosphate [extracellular space] → ADP [cytosol] + proton [cytosol] + 2 hydrogenphosphate [cytosol]. phosphate transport via ABC system (EC 3.6.3.27), encoded by 575587.3.peg.300 and 575587.3.peg.301 and 575587.3.peg.302 and 575587.3.peg.303.
- proton [extracellular space] + hydrogenphosphate [extracellular space] ⇌ proton [cytosol] + hydrogenphosphate [cytosol]. Transport of Orthophosphate, encoded by 575587.3.peg.1485.
- 3 Sodium [extracellular space] + hydrogenphosphate [extracellular space] → 3 Sodium [cytosol] + hydrogenphosphate [cytosol]. PIt7ir, encoded by 575587.3.peg.2252 and 575587.3.peg.2538.
- proton [cytosol] + Diphosphate [cytosol] → proton [extracellular space] + Diphosphate [extracellular space]. Diphosphate export via proton symport, encoded by 575587.3.peg.1485.
- proton [extracellular space] + L-serine [extracellular space] ⇌ proton [cytosol] + L-serine [cytosol]. L-serine reversible transport via proton symport, encoded by 575587.3.peg.1481 or 575587.3.peg.2911.
- proton [extracellular space] + Succinate [extracellular space] ⇌ proton [cytosol] + Succinate [cytosol]. succinate transport via proton symport, no gene assigned.
- ATP [cytosol] + Water [cytosol] + sulfoacetate [extracellular space] → ADP [cytosol] + proton [cytosol] + hydrogenphosphate [cytosol] + sulfoacetate [cytosol]. sulfoacetate transport via ABC system, encoded by 575587.3.peg.2835 and 575587.3.peg.2836 and 575587.3.peg.2838 and 575587.3.peg.2839.
- ATP [cytosol] + Water [cytosol] + Taurine [extracellular space] → ADP [cytosol] + proton [cytosol] + hydrogenphosphate [cytosol] + Taurine [cytosol]. taurine transport via ABC system (EC 3.6.3.36), encoded by (575587.3.peg.1493 and 575587.3.peg.1494 and 575587.3.peg.1495) or (575587.3.peg.2835 and 575587.3.peg.2836 and 575587.3.peg.2838 and 575587.3.peg.2839).
- proton [extracellular space] + L-threonine [extracellular space] ⇌ proton [cytosol] + L-threonine [cytosol]. L-threonine reversible transport via proton symport, no gene assigned.
- proton [extracellular space] + L-tryptophan [extracellular space] ⇌ proton [cytosol] + L-tryptophan [cytosol]. L-tryptophan reversible transport via proton symport, encoded by (575587.3.peg.2238 and 575587.3.peg.69) or 575587.3.peg.989.
- ATP [cytosol] + Water [cytosol] + thiosulfate(2-) [extracellular space] → ADP [cytosol] + proton [cytosol] + hydrogenphosphate [cytosol] + thiosulfate(2-) [cytosol]. thiosulfate transport via ABC system (EC 3.6.3.25), encoded by 575587.3.peg.1406 and 575587.3.peg.1410.
- proton [extracellular space] + tetradecanoate (n-C14:0) [extracellular space] → proton [cytosol] + tetradecanoate (n-C14:0) [cytosol]. Tetradecanoate transport via proton symport, encoded by 575587.3.peg.1763.
- tetradecanoate (n-C14:0) [extracellular space] ⇌ tetradecanoate (n-C14:0) [cytosol]. Tetradecanoate (Transport), no gene assigned.
- proton [extracellular space] + L-tyrosine [extracellular space] ⇌ proton [cytosol] + L-tyrosine [cytosol]. L-tyrosine reversible transport via proton symport, encoded by (575587.3.peg.2238 and 575587.3.peg.69) or 575587.3.peg.989.
- proton [extracellular space] + uracil [extracellular space] → proton [cytosol] + uracil [cytosol]. uracil transport in via proton symport, encoded by 575587.3.peg.1973.
- Urea [extracellular space] ⇌ Urea [cytosol]. Urea Transport via Facilitate Diffusion, no gene assigned.
- proton [extracellular space] + L-valine [extracellular space] ⇌ proton [cytosol] + L-valine [cytosol]. L-valine reversible transport via proton symport, encoded by 575587.3.peg.761.
- proton [extracellular space] + Xanthine [extracellular space] ⇌ proton [cytosol] + Xanthine [cytosol]. xanthine transport in via proton symport, encoded by 575587.3.peg.1131 or 575587.3.peg.1195 or 575587.3.peg.2753 or 575587.3.peg.2760.
- Chloride [extracellular space] ⇌ Chloride [cytosol]. Major Facilitator(MFS) TCDB:2.A.1.14.6, no gene assigned.
- ATP [cytosol] + Cu2+ [extracellular space] + Water [cytosol] → ADP [cytosol] + Cu2+ [cytosol] + proton [cytosol] + hydrogenphosphate [cytosol]. Copper transport via ABC system (EC 3.6.3.4), encoded by 575587.3.peg.1517 or 575587.3.peg.2802.
- ATP [cytosol] + Cu2+ [cytosol] + Water [cytosol] → ADP [cytosol] + Cu2+ [extracellular space] + proton [cytosol] + hydrogenphosphate [cytosol]. Copper export via ATPase (EC 3.6.3, 3.6.3.4), encoded by 575587.3.peg.1517 or 575587.3.peg.2802.
- proton [extracellular space] + L-lysinium(1+) [extracellular space] ⇌ proton [cytosol] + L-lysinium(1+) [cytosol]. L-lysine reversible transport via proton symport, encoded by 575587.3.peg.1193.
- proton [extracellular space] + L-lysinium(1+) [cytosol] → proton [cytosol] + L-lysinium(1+) [extracellular space]. L-lysine transport out via proton antiport (cytoplasm to extracellular), encoded by 575587.3.peg.2430 or 575587.3.peg.672.
- ATP [cytosol] + Water [cytosol] + magnesium [extracellular space] → ADP [cytosol] + proton [cytosol] + magnesium [cytosol] + hydrogenphosphate [cytosol]. magnesium transport via ABC system (EC 3.6.3.2), no gene assigned.
- magnesium [cytosol] ⇌ magnesium [extracellular space]. magnesium transport in/out via permease (no H+), encoded by 575587.3.peg.167 or 575587.3.peg.2069 or 575587.3.peg.2417.
- proton [extracellular space] + Nitrite [extracellular space] ⇌ proton [cytosol] + Nitrite [cytosol]. nitrite transport in via proton symport, reversible, encoded by 575587.3.peg.2928 or 575587.3.peg.385 or 575587.3.peg.978.
- Nitrite [cytosol] + Nitrate [extracellular space] → Nitrite [extracellular space] + Nitrate [cytosol]. nitrate transport in via nitrite antiport, encoded by HMPREF0026_02959.
- propionate [cytosol] → propionate [extracellular space]. propionate transporter, irreversible, no gene assigned.
- proton [extracellular space] + propionate [extracellular space] → proton [cytosol] + propionate [cytosol]. propionate transport in via proton symport irreversible, no gene assigned.
- proton [cytosol] + propionate [cytosol] ⇌ proton [extracellular space] + propionate [extracellular space]. Propionate transport via proton symport reversible, no gene assigned.
- proton [extracellular space] + L-proline [extracellular space] ⇌ proton [cytosol] + L-proline [cytosol]. L-Proline Reversible Transport via Proton Symport, encoded by 575587.3.peg.2716.
- L-proline [cytosol] → L-proline [extracellular space]. L-proline export via diffusion, encoded by 575587.3.peg.2716.
- Sodium [extracellular space] + L-proline [extracellular space] → Sodium [cytosol] + L-proline [cytosol]. Na+/Proline-L Symporter, encoded by 575587.3.peg.1023.
- proton [extracellular space] + sulfate [extracellular space] ⇌ proton [cytosol] + sulfate [cytosol]. sulfate transport in via proton symport, encoded by (575587.3.peg.1011 and 575587.3.peg.1012) or 575587.3.peg.2212.
- ATP [cytosol] + Water [cytosol] + sulfate [cytosol] → ADP [cytosol] + proton [cytosol] + hydrogenphosphate [cytosol] + sulfate [extracellular space]. Active Transport, encoded by 575587.3.peg.1406 and 575587.3.peg.1408 and 575587.3.peg.1409 and 575587.3.peg.1410.

Subsystem: Transport, extracellular